Generated by homology with MetaCyc database (JunGeng/Microbiota-D3), a genome-scale metabolic model of Streptococcus sp. M143: subsystems with one or two reactions (part 1 of 4)

pyruvate fermentation to lactate
1. L-lactate dehydrogenase, EC 1.1.1.27
   (S)-lactate + NAD+ ⇌ NADH + H+ + pyruvate  (system)
   Genes: WP_000204720.1

CMP-legionaminate biosynthesis I
1. glutamine:fructose-6-phosphate amidotransferase;D-glucosamine-6-phosphate synthase;glutaminemdashfructose-6-phosphate transaminase;glucosamine:fructose-6-phosphate aminotransferase;L-glutaminemdashD-fructose-6-phosphate aminotransferase;glucosamine-fructose-6-phosphate aminotransferase, EC 2.6.1.16
   beta-D-fructofuranose 6-phosphate + L-glutamine ⇌ D-Glucosamine phosphate + L-glutamate  (system)
   Genes: WP_000334309.1
2. phosphoglucosamine mutase, EC 5.4.2.10
   D-Glucosamine phosphate ⇌ alpha-D-glucosamine 1-phosphate  (system)
   Genes: WP_000521439.1

UDP-N-acetyl-D-galactosamine biosynthesis III
1. phosphohexose isomerase;phosphoglucose isomerase;glucose-6-phosphate isomerase;Glucose-6-phosphate isomerase;glucose 6-phosphate isomerase, EC 5.3.1.9
   D-glucose-6-phosphate ⇌ beta-D-fructofuranose 6-phosphate  (system)
   Genes: WP_000018244.1
2. glutamine:fructose-6-phosphate amidotransferase;D-glucosamine-6-phosphate synthase;glutaminemdashfructose-6-phosphate transaminase;glucosamine:fructose-6-phosphate aminotransferase;L-glutaminemdashD-fructose-6-phosphate aminotransferase;glucosamine-fructose-6-phosphate aminotransferase, EC 2.6.1.16
   beta-D-fructofuranose 6-phosphate + L-glutamine ⇌ D-Glucosamine phosphate + L-glutamate  (system)
   Genes: WP_000334309.1

methylerythritol phosphate pathway I
1. isopentenyl-diphosphate Delta-isomerase;isopentenyl-diphosphate delta-isomerase;isopentenyl diphosphate isomerase;isopentenyl pyrophosphate isomerase;IPP isomerase, EC 5.3.3.2
   isopentenyl diphosphate ⇌ dimethylallyl diphosphate  (system)
   Genes: WP_000210660.1

methylerythritol phosphate pathway II
1. isopentenyl-diphosphate Delta-isomerase;isopentenyl-diphosphate delta-isomerase;isopentenyl diphosphate isomerase;isopentenyl pyrophosphate isomerase;IPP isomerase, EC 5.3.3.2
   isopentenyl diphosphate ⇌ dimethylallyl diphosphate  (system)
   Genes: WP_000210660.1

mono-trans, poly-cis decaprenyl phosphate biosynthesis
1. isopentenyl-diphosphate Delta-isomerase;isopentenyl-diphosphate delta-isomerase;isopentenyl diphosphate isomerase;isopentenyl pyrophosphate isomerase;IPP isomerase, EC 5.3.3.2
   isopentenyl diphosphate ⇌ dimethylallyl diphosphate  (system)
   Genes: WP_000210660.1
2. geranyl pyrophosphate synthase;dimethylallyltransferase;geranylpyrophosphate synthase;geranyl diphosphate synthase;dimethylallyltranstransferase, EC 2.5.1.1
   dimethylallyl diphosphate + isopentenyl diphosphate → geranyl diphosphate + diphosphate  (system)
   Genes: WP_000743841.1

adenosine nucleotides degradation II
1. inosine phosphorylase, EC 2.4.2.1
   inosine + phosphate ⇌ hypoxanthine + alpha-D-ribose-1-phosphate  (system)
   Genes: WP_000576456.1 or WP_025168396.1
   Evidence: PMID 11337031

adenosine nucleotides degradation I
1. IMP dehydrogenase;inosine-5'-monophosphate dehydrogenase;inosine 5'-monophosphate dehydrogenase, EC 1.1.1.205
   IMP + NAD+ + H2O ⇌ NADH + H+ + XMP  (system)
   Genes: WP_000073416.1

inosine 5'-phosphate degradation
1. IMP dehydrogenase;inosine-5'-monophosphate dehydrogenase;inosine 5'-monophosphate dehydrogenase, EC 1.1.1.205
   IMP + NAD+ + H2O ⇌ NADH + H+ + XMP  (system)
   Genes: WP_000073416.1
2. xanthosine phosphorylase;purine nucleoside phosphorylase, EC 2.4.2.1
   phosphate + xanthosine → alpha-D-ribose-1-phosphate + xanthine  (system)
   Genes: WP_000576456.1
   Evidence: PMID 11337031, 12180982

adenine salvage
1. hypoxanthine phosphoribosyltransferase, EC 2.4.2.8
   hypoxanthine + 5-phospho-alpha-D-ribose 1-diphosphate → IMP + diphosphate  (system)
   Genes: WP_000889396.1
2. adenine phosphoribosyltransferase, EC 2.4.2.7
   adenine + 5-phospho-alpha-D-ribose 1-diphosphate → AMP + diphosphate  (system)
   Genes: WP_001049316.1

bacimethrin and bacimethrin pyrophosphate biosynthesis
1. bacimethrin diphosphokinase
   ATP + bacimethrin → AMP + bacimethrin pyrophosphate + H+  (system)
   Genes: WP_000221741.1
   Evidence: PMID 24654570

[2Fe-2S] iron-sulfur cluster biosynthesis
1. cysteine desulfurase;L-cysteine desulfurase, EC 2.8.1.7
   L-cysteine + -Cys- → L-alanine + 3-disulfanylalanine residue  (system)
   Genes: WP_000638931.1

ferrichrome A biosynthesis
1. hydroxymethylglutaryl CoA synthase;hydroxymethylglutaryl-CoA synthase;hydroxymethyl glutaryl-CoA synthase, EC 2.3.3.10
   acetoacetyl-CoA + acetyl-CoA + H2O ⇌ (S)-3-hydroxy-3-methylglutaryl-CoA + CoA + H+  (system)
   Genes: WP_025168409.1

ketogenesis
1. acetyl-CoA C-acetyltransferase;acetoacetyl-CoA thiolase;acetyl-CoA acetyltransferase;acetoacetyl-CoA beta-ketothiolase, EC 2.3.1.9
   2 acetyl-CoA ⇌ acetoacetyl-CoA + CoA  (system)
   Genes: WP_000704361.1 or WP_009013824.1
2. hydroxymethylglutaryl CoA synthase;hydroxymethylglutaryl-CoA synthase;hydroxymethyl glutaryl-CoA synthase, EC 2.3.3.10
   acetoacetyl-CoA + acetyl-CoA + H2O ⇌ (S)-3-hydroxy-3-methylglutaryl-CoA + CoA + H+  (system)
   Genes: WP_025168409.1

L-methionine biosynthesis II (plants)
1. cobalamin-independent homocysteine transmethylase;cobalamin-independent methionine synthase;5-methyltetrahydropteroyltriglutamate:homocysteine S-methyltransferase;homocysteine methyltransferase, EC 2.1.1.14
   5-methyltetrahydropteroyl tri-L-glutamate + L-homocysteine ⇌ tetrahydropteroyl tri-L-glutamate + L-methionine  (system)
   Genes: WP_000108239.1
2. 2-iminopropanoate deaminase, EC 3.5.99.10
   2-iminopropanoate + H2O → ammonium + pyruvate  (system)
   Genes: WP_001140427.1

L-methionine biosynthesis III
1. cobalamin-independent homocysteine transmethylase;cobalamin-independent methionine synthase;5-methyltetrahydropteroyltriglutamate:homocysteine S-methyltransferase;homocysteine methyltransferase, EC 2.1.1.14
   5-methyltetrahydropteroyl tri-L-glutamate + L-homocysteine ⇌ tetrahydropteroyl tri-L-glutamate + L-methionine  (system)
   Genes: WP_000108239.1

S-adenosyl-L-methionine cycle II
1. cobalamin-independent homocysteine transmethylase;cobalamin-independent methionine synthase;5-methyltetrahydropteroyltriglutamate:homocysteine S-methyltransferase;homocysteine methyltransferase, EC 2.1.1.14
   5-methyltetrahydropteroyl tri-L-glutamate + L-homocysteine ⇌ tetrahydropteroyl tri-L-glutamate + L-methionine  (system)
   Genes: WP_000108239.1
2. methionine adenosyltransferase;S-adenosylmethionine synthetase;S-adenosylmethionine synthase, EC 2.5.1.6
   ATP + L-methionine + H2O → diphosphate + phosphate + S-Adenosyl-L-methionine  (system)
   Genes: WP_000003913.1

tetrahydromethanopterin biosynthesis
1. 4-(beta-D-ribofuranosyl)-N-succinylaminobenzene 5'-phosphate lyase
   4-(beta-D-ribofuranosyl)-N-succinylaminobenzene 5'-phosphate → 4-(beta-D-ribofuranosyl)aminobenzene-5'-phosphate + fumarate  (system)
   Genes: WP_000610729.1

3,8-divinyl-chlorophyllide a biosynthesis II (anaerobic)
1. coproporphyrinogen dehydrogenase;coproporphyrinogen III dehydrogenase, EC 1.3.98.3
   coproporphyrinogen III + 2 S-Adenosyl-L-methionine → 2 CO2 + 2 5'-deoxyadenosine + 2 L-methionine + protoporphyrinogen IX  (system)
   Genes: WP_001170084.1

heme b biosynthesis II (anaerobic)
1. coproporphyrinogen dehydrogenase;coproporphyrinogen III dehydrogenase, EC 1.3.98.3
   coproporphyrinogen III + 2 S-Adenosyl-L-methionine → 2 CO2 + 2 5'-deoxyadenosine + 2 L-methionine + protoporphyrinogen IX  (system)
   Genes: WP_001170084.1
2. protoporphyrin ferrochelatase;deferrochelatase, EC 4.99.1.1
   ferroheme b + 2 H+ ⇌ Fe2+ + protoporphyrin IX  (system)
   Genes: WP_000161919.1

tetrahydrofolate biosynthesis
1. (2-amino-4-hydroxy-7,8-dihydropteridin-6-yl)methyl-diphosphate:4-aminobenzoate 2-amino-4-hydroxydihydropteridine-6-methenyltransferase;dihydropteroate synthase, EC 2.5.1.15
   (7,8-dihydropterin-6-yl)methyl diphosphate + 4-aminobenzoate → 7,8-dihydropteroate + diphosphate  (system)
   Genes: WP_000066040.1
2. dihydrofolate synthetase;folylpolyglutamate synthase, EC 6.3.2.12
   7,8-dihydropteroate + ATP + L-glutamate → ADP + 7,8-dihydrofolate monoglutamate + H+ + phosphate  (system)
   Genes: WP_000659084.1

beta-D-galactosaminyl-(1rarr3)-N-acetyl-alpha-D-galactosamine biosynthesis
1. undecaprenyldiphospho-N-acetylgalactosamine 3-beta-galactosyltransferase
   UDP-alpha-D-galactose + N-acetyl-alpha-D-galactosaminyldiphospho-ditrans,octacis-undecaprenol → beta-D-galactosyl-(1rarr3)-N-acetyl-alpha-D-galactosaminyl-diphospho-ditrans,octacis-undecaprenol + H+ + UDP  (system)
   Genes: WP_001291464.1
   Evidence: PMID 24957618

guanine and guanosine salvage
1. guanosine phosphorylase, EC 2.4.2.15, 2.4.2.1
   guanosine + phosphate ⇌ guanine + alpha-D-ribose-1-phosphate  (system)
   Genes: WP_000576456.1 or WP_025168396.1
2. guanine phosphoribosyltransferase, EC 2.4.2.8
   guanine + 5-phospho-alpha-D-ribose 1-diphosphate → GMP + diphosphate  (system)
   Genes: WP_000889396.1

guanine and guanosine salvage II
1. guanine phosphoribosyltransferase, EC 2.4.2.8
   guanine + 5-phospho-alpha-D-ribose 1-diphosphate → GMP + diphosphate  (system)
   Genes: WP_000889396.1

6-hydroxymethyl-dihydropterin diphosphate biosynthesis I
1. GTP cyclohydrolase;GTP cyclohydrolase I, EC 3.5.4.16
   GTP + H2O → 7,8-dihydroneopterin 3'-triphosphate + formate + H+  (system)
   Genes: WP_000380934.1

6-hydroxymethyl-dihydropterin diphosphate biosynthesis IV (Plasmodium)
1. GTP cyclohydrolase;GTP cyclohydrolase I, EC 3.5.4.16
   GTP + H2O → 7,8-dihydroneopterin 3'-triphosphate + formate + H+  (system)
   Genes: WP_000380934.1

drosopterin and aurodrosopterin biosynthesis
1. GTP cyclohydrolase;GTP cyclohydrolase I, EC 3.5.4.16
   GTP + H2O → 7,8-dihydroneopterin 3'-triphosphate + formate + H+  (system)
   Genes: WP_000380934.1

erythro-tetrahydrobiopterin biosynthesis I
1. GTP cyclohydrolase;GTP cyclohydrolase I, EC 3.5.4.16
   GTP + H2O → 7,8-dihydroneopterin 3'-triphosphate + formate + H+  (system)
   Genes: WP_000380934.1

erythro-tetrahydrobiopterin biosynthesis II
1. GTP cyclohydrolase;GTP cyclohydrolase I, EC 3.5.4.16
   GTP + H2O → 7,8-dihydroneopterin 3'-triphosphate + formate + H+  (system)
   Genes: WP_000380934.1

tetrahydromonapterin biosynthesis
1. GTP cyclohydrolase;GTP cyclohydrolase I, EC 3.5.4.16
   GTP + H2O → 7,8-dihydroneopterin 3'-triphosphate + formate + H+  (system)
   Genes: WP_000380934.1

threo-tetrahydrobiopterin biosynthesis
1. GTP cyclohydrolase;GTP cyclohydrolase I, EC 3.5.4.16
   GTP + H2O → 7,8-dihydroneopterin 3'-triphosphate + formate + H+  (system)
   Genes: WP_000380934.1

tRNA-uridine 2-thiolation (yeast mitochondria)
1. 5-carboxymethylaminomethyluridineuridine-[tRNA] synthase;5-carboxymethylaminomethyluridine-tRNA synthase
   an oxidized electron carrier + glycine + GTP + (-)CH2H4folate + H2O + a tRNA uridine34 → DIHYDROFOLATE-GLU-N + A(H2) + GDP + 2 H+ + phosphate + 5-carbo-me-ami-me-ur-34-tRNALeu  (system)
   Genes: WP_000221919.1
2. cysteine desulfurase;L-cysteine:[protein cysteine] sulfurtransferase
   L-cysteine + -Cys- → L-alanine + C15812  (system)
   Genes: WP_000638931.1 or WP_000639644.1

(3R)-linalool biosynthesis
1. geranyl pyrophosphate synthase;dimethylallyltransferase;geranylpyrophosphate synthase;geranyl diphosphate synthase;dimethylallyltranstransferase, EC 2.5.1.1
   dimethylallyl diphosphate + isopentenyl diphosphate → geranyl diphosphate + diphosphate  (system)
   Genes: WP_000743841.1

(3S)-linalool biosynthesis
1. geranyl pyrophosphate synthase;dimethylallyltransferase;geranylpyrophosphate synthase;geranyl diphosphate synthase;dimethylallyltranstransferase, EC 2.5.1.1
   dimethylallyl diphosphate + isopentenyl diphosphate → geranyl diphosphate + diphosphate  (system)
   Genes: WP_000743841.1

geranyl diphosphate biosynthesis
1. geranyl pyrophosphate synthase;dimethylallyltransferase;geranylpyrophosphate synthase;geranyl diphosphate synthase;dimethylallyltranstransferase, EC 2.5.1.1
   dimethylallyl diphosphate + isopentenyl diphosphate → geranyl diphosphate + diphosphate  (system)
   Genes: WP_000743841.1

ipsdienol biosynthesis
1. geranyl pyrophosphate synthase;dimethylallyltransferase;geranylpyrophosphate synthase;geranyl diphosphate synthase;dimethylallyltranstransferase, EC 2.5.1.1
   dimethylallyl diphosphate + isopentenyl diphosphate → geranyl diphosphate + diphosphate  (system)
   Genes: WP_000743841.1

linalool biosynthesis I
1. geranyl pyrophosphate synthase;dimethylallyltransferase;geranylpyrophosphate synthase;geranyl diphosphate synthase;dimethylallyltranstransferase, EC 2.5.1.1
   dimethylallyl diphosphate + isopentenyl diphosphate → geranyl diphosphate + diphosphate  (system)
   Genes: WP_000743841.1

stellatic acid biosynthesis
1. geranyl pyrophosphate synthase;dimethylallyltransferase;geranylpyrophosphate synthase;geranyl diphosphate synthase;dimethylallyltranstransferase, EC 2.5.1.1
   dimethylallyl diphosphate + isopentenyl diphosphate → geranyl diphosphate + diphosphate  (system)
   Genes: WP_000743841.1
2. farnesyl diphosphate synthase;omega,E,E-farnesyl diphosphate synthase;farnesyl pyrophosphate synthase, EC 2.5.1.10
   isopentenyl diphosphate + geranyl diphosphate → (2E,6E)-farnesyl diphosphate + diphosphate  (system)
   Genes: WP_000743841.1

viridicatumtoxin biosynthesis
1. geranyl pyrophosphate synthase;dimethylallyltransferase;geranylpyrophosphate synthase;geranyl diphosphate synthase;dimethylallyltranstransferase, EC 2.5.1.1
   dimethylallyl diphosphate + isopentenyl diphosphate → geranyl diphosphate + diphosphate  (system)
   Genes: WP_000743841.1

purine deoxyribonucleosides salvage
1. dGMP kinase;deoxyguanylate kinase, EC 2.7.4.13, 2.7.4.12
   ATP + dGMP ⇌ ADP + dGDP  (system)
   Genes: WP_000775043.1
2. dAMP kinase, EC 2.7.4.13, 2.7.4.11
   ATP + dAMP → ADP + dADP  (system)
   Genes: WP_001050453.1

folate polyglutamylation
1. serine hydroxymethyltransferase;5,10-methylenetetrahydrofolate:glycine hydroxymethyltransferase, EC 2.1.2.1
   L-serine + H4PteGlun ⇌ glycine + (-)CH2H4folate + H2O  (system)
   Genes: WP_000575508.1
2. formate--tetrahydrofolate ligase;formate:tetrahydrofolate ligase;formyltetrahydrofolate synthetase;formate:tetrahydropteroylpolyglutamate ligase;formate-tetrahydrofolate ligase, EC 6.3.4.3
   ATP + formate + H4PteGlun ⇌ ADP + FORMYL-THF-GLU-N + phosphate  (system)
   Genes: WP_000845257.1

glycine betaine degradation I
1. serine hydroxymethyltransferase;5,10-methylenetetrahydrofolate:glycine hydroxymethyltransferase, EC 2.1.2.1
   L-serine + H4PteGlun ⇌ glycine + (-)CH2H4folate + H2O  (system)
   Genes: WP_000575508.1
2. 2-iminopropanoate deaminase, EC 3.5.99.10
   2-iminopropanoate + H2O → ammonium + pyruvate  (system)
   Genes: WP_001140427.1

glycine betaine degradation II (mammalian)
1. serine hydroxymethyltransferase;5,10-methylenetetrahydrofolate:glycine hydroxymethyltransferase, EC 2.1.2.1
   L-serine + H4PteGlun ⇌ glycine + (-)CH2H4folate + H2O  (system)
   Genes: WP_000575508.1

glycine biosynthesis I
1. serine hydroxymethyltransferase;5,10-methylenetetrahydrofolate:glycine hydroxymethyltransferase, EC 2.1.2.1
   L-serine + H4PteGlun ⇌ glycine + (-)CH2H4folate + H2O  (system)
   Genes: WP_000575508.1

photorespiration
1. serine hydroxymethyltransferase;5,10-methylenetetrahydrofolate:glycine hydroxymethyltransferase, EC 2.1.2.1
   L-serine + H4PteGlun ⇌ glycine + (-)CH2H4folate + H2O  (system)
   Genes: WP_000575508.1

CDP-diacylglycerol biosynthesis I
1. glycerol-3-phosphate dehydrogenase, EC 1.1.1.94
   glycerone phosphate + NADH-P-OR-NOP + H+ → sn-glycerol 3-phosphate + NAD(P)+  (system)
   Genes: WP_000745031.1
2. phosphatidate cytidylyltransferase;CTP:phosphatidate cytidyltransferase;CDP-diacylglycerol synthase, EC 2.7.7.41
   CTP + 1-acyl-2-hexadecenoyl-sn-glycero-3-phosphate + H+ → CDP-DAG + diphosphate  (system)
   Genes: WP_000159116.1

L-Ndelta-acetylornithine biosynthesis
1. glutamate 5-kinase;gamma-glutamyl kinase, EC 2.7.2.11
   ATP + L-glutamate → ADP + gamma-L-glutamyl 5-phosphate  (system)
   Genes: WP_009014033.1
2. glutamate-5-semialdehyde dehydrogenase;gamma-glutamyl phosphate reductase, EC 1.2.1.41
   gamma-L-glutamyl 5-phosphate + NADPH + H+ → L-glutamate-5-semialdehyde + NADP+ + phosphate  (system)
   Genes: WP_000252996.1

L-ornithine biosynthesis II
1. glutamate 5-kinase;gamma-glutamyl kinase, EC 2.7.2.11
   ATP + L-glutamate → ADP + gamma-L-glutamyl 5-phosphate  (system)
   Genes: WP_009014033.1
2. glutamate-5-semialdehyde dehydrogenase;gamma-glutamyl phosphate reductase, EC 1.2.1.41
   gamma-L-glutamyl 5-phosphate + NADPH + H+ → L-glutamate-5-semialdehyde + NADP+ + phosphate  (system)
   Genes: WP_000252996.1

L-glutamate biosynthesis III
1. glutamate dehydrogenase 1 (NADP-dependent);glutamate dehydrogenase 2 (NADP-dependent);glutamate dehydrogenase (NADP-dependent);L-glutamate:NADP+ oxidoreductase (deaminating), EC 1.4.1.4
   L-glutamate + NADP+ + H2O ⇌ 2-oxoglutarate + ammonium + NADPH + H+  (system)
   Genes: WP_000199570.1

nitrate reduction V (assimilatory)
1. glutamate dehydrogenase 1 (NADP-dependent);glutamate dehydrogenase 2 (NADP-dependent);glutamate dehydrogenase (NADP-dependent);L-glutamate:NADP+ oxidoreductase (deaminating), EC 1.4.1.4
   L-glutamate + NADP+ + H2O ⇌ 2-oxoglutarate + ammonium + NADPH + H+  (system)
   Genes: WP_000199570.1

nitrate reduction VI (assimilatory)
1. glutamate dehydrogenase 1 (NADP-dependent);glutamate dehydrogenase 2 (NADP-dependent);glutamate dehydrogenase (NADP-dependent);L-glutamate:NADP+ oxidoreductase (deaminating), EC 1.4.1.4
   L-glutamate + NADP+ + H2O ⇌ 2-oxoglutarate + ammonium + NADPH + H+  (system)
   Genes: WP_000199570.1

glutathione-peroxide redox reactions
1. glutathione reductase, EC 1.8.1.7
   NADPH + glutathione disulfide + H+ → 2 glutathione + NADP+  (system)
   Genes: WP_001209559.1

UDP-yelosamine biosynthesis
1. UDP-acetamido-4-amino-6-deoxygalactopyranose transaminase;UDP-2-acetamido-2,6-dideoxy-alpha-D-xylo-hex-4-ulose aminotransferase, EC 2.6.1.92
   2-oxoglutarate + UDP-2-acetamido-4-amino-2,4,6-trideoxy-alpha-D-galactose ⇌ UDP-2-acetamido-2,6-dideoxy-alpha-D-xylo-hex-4-ulose + L-glutamate  (system)
   Genes: WP_009014064.1
   Evidence: PMID 23458065
2. UDP-N-acetylglucosamine 4,6-dehydratase (configuration-retaining);UDP-N-acetylglucosamine C-6 dehydratase, EC 4.2.1.135
   UDP-N-acetyl-alpha-D-glucosamine → UDP-2-acetamido-2,6-dideoxy-alpha-D-xylo-hex-4-ulose + H2O  (system)
   Genes: WP_001035730.1
   Evidence: PMID 6286454, 16286454, 21506607

N-acetylglucosamine degradation I
1. glucosamine 6-phosphate isomerase;glucosamine-6-phosphate deaminase, EC 3.5.99.6
   alpha-D-glucosamine 6-phosphate + H2O ⇌ ammonium + beta-D-fructofuranose 6-phosphate  (system)
   Genes: WP_000864605.1
2. N-acetylglucosamine-6-phosphate deacetylase, EC 3.5.1.25
   N-Acetyl-D-glucosamine 6-phosphate + H2O → acetate + D-Glucosamine phosphate  (system)
   Genes: WP_001134435.1

chitin degradation I (archaea)
1. glucosamine 6-phosphate isomerase;glucosamine-6-phosphate deaminase, EC 3.5.99.6
   alpha-D-glucosamine 6-phosphate + H2O ⇌ ammonium + beta-D-fructofuranose 6-phosphate  (system)
   Genes: WP_000864605.1

chitin derivatives degradation
1. glucosamine 6-phosphate isomerase;glucosamine-6-phosphate deaminase, EC 3.5.99.6
   alpha-D-glucosamine 6-phosphate + H2O ⇌ ammonium + beta-D-fructofuranose 6-phosphate  (system)
   Genes: WP_000864605.1
2. N-acetylglucosamine-6-phosphate deacetylase, EC 3.5.1.25
   N-Acetyl-D-glucosamine 6-phosphate + H2O → acetate + D-Glucosamine phosphate  (system)
   Genes: WP_001134435.1

GDP-glucose biosynthesis
1. glucokinase;alpha-D-glucopyranose 6-kinase;ATP:D-glucose 6-phosphotransferase;hexokinase, EC 2.7.1.1, 2.7.1.2
   ATP + D-Glucose → ADP + D-glucose-6-phosphate + H+  (system)
   Genes: WP_000078548.1 or WP_000150267.1
2. phosphoglucomutase;alpha-phosphoglucomutase, EC 5.4.2.2
   alpha-D-glucopyranose 1-phosphate ⇌ D-glucose-6-phosphate  (system)
   Genes: WP_000222124.1

glucose and glucose-1-phosphate degradation
1. glucokinase;alpha-D-glucopyranose 6-kinase;ATP:D-glucose 6-phosphotransferase;hexokinase, EC 2.7.1.1, 2.7.1.2
   ATP + D-Glucose → ADP + D-glucose-6-phosphate + H+  (system)
   Genes: WP_000078548.1 or WP_000150267.1
2. phosphoglucomutase;alpha-phosphoglucomutase, EC 5.4.2.2
   alpha-D-glucopyranose 1-phosphate ⇌ D-glucose-6-phosphate  (system)
   Genes: WP_000222124.1

trehalose degradation I (low osmolarity)
1. trehalose-6-phosphate hydrolase, EC 3.2.1.93
   alpha,alpha-trehalose 6-phosphate + H2O → D-glucose-6-phosphate + D-Glucose  (system)
   Genes: WP_001156778.1
2. glucokinase;alpha-D-glucopyranose 6-kinase;ATP:D-glucose 6-phosphotransferase;hexokinase, EC 2.7.1.1, 2.7.1.2
   ATP + D-Glucose → ADP + D-glucose-6-phosphate + H+  (system)
   Genes: WP_000078548.1 or WP_000150267.1

trehalose degradation II (cytosolic)
1. glucokinase;alpha-D-glucopyranose 6-kinase;ATP:D-glucose 6-phosphotransferase;hexokinase, EC 2.7.1.1, 2.7.1.2
   ATP + D-Glucose → ADP + D-glucose-6-phosphate + H+  (system)
   Genes: WP_000078548.1 or WP_000150267.1

trehalose degradation IV
1. glucokinase;alpha-D-glucopyranose 6-kinase;ATP:D-glucose 6-phosphotransferase;hexokinase, EC 2.7.1.1, 2.7.1.2
   ATP + D-Glucose → ADP + D-glucose-6-phosphate + H+  (system)
   Genes: WP_000078548.1 or WP_000150267.1

trehalose degradation V
1. glucokinase;alpha-D-glucopyranose 6-kinase;ATP:D-glucose 6-phosphotransferase;hexokinase, EC 2.7.1.1, 2.7.1.2
   ATP + D-Glucose → ADP + D-glucose-6-phosphate + H+  (system)
   Genes: WP_000078548.1 or WP_000150267.1
2. phosphoglucomutase;alpha-phosphoglucomutase, EC 5.4.2.2
   alpha-D-glucopyranose 1-phosphate ⇌ D-glucose-6-phosphate  (system)
   Genes: WP_000222124.1

UDP-alpha-D-glucose biosynthesis I
1. UTP-glucose-1-phosphate uridylyltransferase;UTP--glucose-1-phosphate uridylyltransferase;UDP-glucose pyrophosphorylase;UTPmdashglucose-1-phosphate uridylyltransferase;UTP:glucose-1-phosphate uridylyltransferase;UDP-galactose/glucose pyrophosphorylase;UDP-D-glucose pyrophosphorylase, EC 2.7.7.64, 2.7.7.9
   alpha-D-glucopyranose 1-phosphate + H+ + UTP ⇌ UDP-alpha-D-glucose + diphosphate  (system)
   Genes: WP_000811026.1
   Evidence: PMID 16829585
2. phosphoglucomutase;alpha-phosphoglucomutase, EC 5.4.2.2
   alpha-D-glucopyranose 1-phosphate ⇌ D-glucose-6-phosphate  (system)
   Genes: WP_000222124.1

glycogen biosynthesis I (from ADP-D-Glucose)
1. ADP-glucose pyrophosphorylase;glucose 1-phosphate adenylyltransferase;glucose-1-phosphate adenylyltransferase, EC 2.7.7.27
   ATP + alpha-D-glucopyranose 1-phosphate + H+ → ADP-alpha-D-glucose + diphosphate  (system)
   Genes: WP_000787256.1
2. phosphoglucomutase;alpha-phosphoglucomutase, EC 5.4.2.2
   alpha-D-glucopyranose 1-phosphate ⇌ D-glucose-6-phosphate  (system)
   Genes: WP_000222124.1

NAD/NADP-NADH/NADPH cytosolic interconversion (yeast)
1. glucose-6-phosphate dehydrogenase;glucose-6-phosphate 1-dehydrogenase;NADP+-dependent glucose-6-phosphate dehydrogenase, EC 1.1.1.49
   D-glucose-6-phosphate + NADP+ → 6-phospho D-glucono-1,5-lactone + NADPH + H+  (system)
   Genes: WP_000096099.1

formaldehyde oxidation I
1. glucose-6-phosphate dehydrogenase;glucose-6-phosphate 1-dehydrogenase;NADP+-dependent glucose-6-phosphate dehydrogenase, EC 1.1.1.49
   D-glucose-6-phosphate + NADP+ → 6-phospho D-glucono-1,5-lactone + NADPH + H+  (system)
   Genes: WP_000096099.1
2. phosphohexose isomerase;phosphoglucose isomerase;glucose-6-phosphate isomerase;Glucose-6-phosphate isomerase;glucose 6-phosphate isomerase, EC 5.3.1.9
   D-glucose-6-phosphate ⇌ beta-D-fructofuranose 6-phosphate  (system)
   Genes: WP_000018244.1

pentose phosphate pathway (oxidative branch) I
1. glucose-6-phosphate dehydrogenase;glucose-6-phosphate 1-dehydrogenase;NADP+-dependent glucose-6-phosphate dehydrogenase, EC 1.1.1.49
   D-glucose-6-phosphate + NADP+ → 6-phospho D-glucono-1,5-lactone + NADPH + H+  (system)
   Genes: WP_000096099.1
2. 6-phosphogluconate dehydrogenase, decarboxylating;6-phosphogluconate dehydrogenase (decarboxylating), EC 1.1.1.44
   D-gluconate 6-phosphate + NADP+ → CO2 + NADPH + D-ribulose 5-phosphate  (system)
   Genes: WP_000158790.1

superpathway of glycolysis and the Entner-Doudoroff pathway
1. glucose-6-phosphate dehydrogenase;glucose-6-phosphate 1-dehydrogenase;NADP+-dependent glucose-6-phosphate dehydrogenase, EC 1.1.1.49
   D-glucose-6-phosphate + NADP+ → 6-phospho D-glucono-1,5-lactone + NADPH + H+  (system)
   Genes: WP_000096099.1

2-O-alpha-mannosyl-D-glycerate degradation
1. 2-O-(6-phospho-alpha-mannosyl)-D-glycerate hydrolase, EC 3.2.1.170
   2-O-(6-phospho-alpha-D-mannosyl)-D-glycerate + H2O → D-mannose-6-phosphate + (R)-glycerate  (system)
   Genes: WP_000432722.1
2. glycerate 2-kinase, EC 2.7.1.165
   ATP + (R)-glycerate → 2-phospho-D-glycerate + ADP + H+  (system)
   Genes: WP_000706403.1

D-galactarate degradation I
1. glycerate 2-kinase, EC 2.7.1.165
   ATP + (R)-glycerate → 2-phospho-D-glycerate + ADP + H+  (system)
   Genes: WP_000706403.1

D-glucarate degradation I
1. glycerate 2-kinase, EC 2.7.1.165
   ATP + (R)-glycerate → 2-phospho-D-glycerate + ADP + H+  (system)
   Genes: WP_000706403.1

glycolate and glyoxylate degradation I
1. glycerate 2-kinase, EC 2.7.1.165
   ATP + (R)-glycerate → 2-phospho-D-glycerate + ADP + H+  (system)
   Genes: WP_000706403.1

tetrahydrofolate salvage from 5,10-methenyltetrahydrofolate
1. methenyl tetrahydrofolate cyclohydrolase;methenyltetrahydrofolate cyclohydrolase;5,10-methenyltetrahydrofolate 5-hydrolase (decyclizing);5,10-methenyl-tetrahydropteroyl-[gamma-Glu] 5-hydrolase (decyclizing), EC 3.5.4.9
   5-10-METHENYL-THF-GLU-N + H2O ⇌ FORMYL-THF-GLU-N + H+  (system)
   Genes: WP_083791289.1
2. phosphoribosylglycinamide formyltransferase, EC 2.1.2.2
   N1-(5-phospho-beta-D-ribosyl)glycinamide + FORMYL-THF-GLU-N ⇌ N2-formyl-N1-(5-phospho-beta-D-ribosyl)glycinamide + H+ + H4PteGlun  (system)
   Genes: WP_000717496.1

aminopropylcadaverine biosynthesis
1. aminopropylcadaverine synthase
   cadaverine + S-adenosyl 3-(methylsulfanyl)propylamine → S-methyl-5'-thioadenosine + aminopropylcadaverine + H+  (system)
   Genes: WP_000366717.1

guanosine nucleotides degradation III
1. guanosine phosphorylase, EC 2.4.2.15, 2.4.2.1
   guanosine + phosphate ⇌ guanine + alpha-D-ribose-1-phosphate  (system)
   Genes: WP_000576456.1 or WP_025168396.1

D-galactose detoxification
1. galactokinase, EC 2.7.1.6
   alpha-D-galactopyranose + ATP ⇌ ADP + alpha-D-galactose 1-phosphate + H+  (system)
   Genes: WP_000189886.1
2. UDP-glucose 4-epimerase;UDP-galactose 4-epimerase;UDP-D-glucose/UDP-D-galactose 4-epimerase;UDP-glucose-4-epimerase, EC 5.1.3.2
   UDP-alpha-D-glucose ⇌ UDP-alpha-D-galactose  (system)
   Genes: WP_001156517.1

D-serine degradation
1. 2-iminopropanoate deaminase, EC 3.5.99.10
   2-iminopropanoate + H2O → ammonium + pyruvate  (system)
   Genes: WP_001140427.1

L-cysteine degradation II
1. 2-iminopropanoate deaminase, EC 3.5.99.10
   2-iminopropanoate + H2O → ammonium + pyruvate  (system)
   Genes: WP_001140427.1

L-serine degradation
1. 2-iminopropanoate deaminase, EC 3.5.99.10
   2-iminopropanoate + H2O → ammonium + pyruvate  (system)
   Genes: WP_001140427.1

L-tryptophan degradation II (via pyruvate)
1. 2-iminopropanoate deaminase, EC 3.5.99.10
   2-iminopropanoate + H2O → ammonium + pyruvate  (system)
   Genes: WP_001140427.1

felinine and 3-methyl-3-sulfanylbutan-1-ol biosynthesis
1. 2-iminopropanoate deaminase, EC 3.5.99.10
   2-iminopropanoate + H2O → ammonium + pyruvate  (system)
   Genes: WP_001140427.1

glutathione-mediated detoxification I
1. 2-iminopropanoate deaminase, EC 3.5.99.10
   2-iminopropanoate + H2O → ammonium + pyruvate  (system)
   Genes: WP_001140427.1
2. [Cys-Gly]-S-conjugate dipeptidase;cysteinylglycine-(S) conjugate dipeptidase
   CPD-6262 + H2O → glycine + S-Substituted-L-Cysteines  (system)
   Genes: WP_001149138.1

L-cysteine biosynthesis III (from L-homocysteine)
1. 2-iminobutanoate deaminase, EC 3.5.99.10
   2-iminobutanoate + H+ + H2O → 2-oxobutanoate + ammonium  (system)
   Genes: WP_001140427.1

L-methionine degradation II
1. 2-iminobutanoate deaminase, EC 3.5.99.10
   2-iminobutanoate + H+ + H2O → 2-oxobutanoate + ammonium  (system)
   Genes: WP_001140427.1

L-threonine degradation I
1. 2-iminobutanoate deaminase, EC 3.5.99.10
   2-iminobutanoate + H+ + H2O → 2-oxobutanoate + ammonium  (system)
   Genes: WP_001140427.1

hypoglycin biosynthesis
1. 2-iminobutanoate deaminase, EC 3.5.99.10
   2-iminobutanoate + H+ + H2O → 2-oxobutanoate + ammonium  (system)
   Genes: WP_001140427.1

L-serine biosynthesis I
1. 3-phospho-L-serine phosphatase;3-phosphoserine phosphatase;L-3-phosphoserine phosphatase, EC 3.1.3.3
   3-phospho-L-serine + H2O → phosphate + L-serine  (system)
   Genes: WP_000616891.1

D-sorbitol degradation I
1. fructokinase;ATP:D-fructose 6-phosphotransferase;manno(fructo)kinase, EC 2.7.1.4
   ATP + beta-D-fructofuranose → ADP + beta-D-fructofuranose 6-phosphate + H+  (system)
   Genes: WP_000164294.1

mannitol cycle
1. fructokinase;ATP:D-fructose 6-phosphotransferase;manno(fructo)kinase, EC 2.7.1.4
   ATP + beta-D-fructofuranose → ADP + beta-D-fructofuranose 6-phosphate + H+  (system)
   Genes: WP_000164294.1

sucrose degradation VII (sucrose 3-dehydrogenase)
1. fructokinase;ATP:D-fructose 6-phosphotransferase;manno(fructo)kinase, EC 2.7.1.4
   ATP + beta-D-fructofuranose → ADP + beta-D-fructofuranose 6-phosphate + H+  (system)
   Genes: WP_000164294.1

methyl phomopsenoate biosynthesis
1. farnesyl diphosphate synthase;omega,E,E-farnesyl diphosphate synthase;farnesyl pyrophosphate synthase, EC 2.5.1.10
   isopentenyl diphosphate + geranyl diphosphate → (2E,6E)-farnesyl diphosphate + diphosphate  (system)
   Genes: WP_000743841.1

putrescine degradation II
1. gamma-glutamyl-gamma-aminobutyrate hydrolase, EC 3.5.1.94
   4-(gamma-L-glutamylamino)butanoate + H2O → 4-aminobutanoate + L-glutamate  (system)
   Genes: WP_000124766.1 or WP_000743326.1

flavin biosynthesis II (archaea)
1. FAD synthetase;FMN adenylyltransferase, EC 2.7.7.2
   ATP + FMN + H+ → FAD + diphosphate  (system)
   Genes: WP_000633640.1
2. 5-amino-6-(5-phospho-D-ribitylamino)uracil phosphatase, EC 3.1.3.104
   5-amino-6-(5-phospho-D-ribitylamino)uracil + H2O → 5-amino-6-(D-ribitylamino)uracil + phosphate  (system)
   Genes: WP_000594108.1

flavin biosynthesis IV (mammalian)
1. riboflavin kinase, EC 2.7.1.26
   ATP + riboflavin → ADP + FMN + H+  (system)
   Genes: WP_000633640.1
2. FAD synthetase;FMN adenylyltransferase, EC 2.7.7.2
   ATP + FMN + H+ → FAD + diphosphate  (system)
   Genes: WP_000633640.1

L-alanine biosynthesis III
1. cysteine desulfurase;L-cysteine:[protein cysteine] sulfurtransferase
   L-cysteine + -Cys- → L-alanine + C15812  (system)
   Genes: WP_000638931.1 or WP_000639644.1